AGORA2 Enterococcus sp GMD3E: Glycine, serine, alanine, and threonine metabolism
Organism: Enterococcus sp GMD3E
5 reactions and 7 genes.

1. aspartate-semialdehyde dehydrogenase, EC 1.2.1.11
   L-Aspartate 4-semialdehyde + Nicotinamide adenine dinucleotide phosphate + hydrogenphosphate <-> 4-Phospho-L-aspartate + proton + Nicotinamide adenine dinucleotide phosphate - reduced  (cytosol)
   Genes: GMD3E_RS20410
   MetaNetX MNXR832

2. aspartate kinase, EC 2.7.2.4
   L-aspartate + ATP <-> 4-Phospho-L-aspartate + ADP  (cytosol)
   Genes: GMD3E_RS20405
   MetaNetX MNXR861

3. glycine C-acetyltransferase, EC 2.3.1.29
   Acetyl-CoA + Glycine <-> L-2-amino-3-oxobutanoic acid + Coenzyme A  (cytosol)
   Genes: GMD3E_RS22090
   MetaNetX MNXR69171

4. 3-Phospho-D-glycerateNAD+ 2-oxidoreductase, EC 1.1.1.95
   3-Phospho-D-glycerate + Nicotinamide adenine dinucleotide <-> 3-phosphonatooxypyruvate(3-) + proton + Nicotinamide adenine dinucleotide - reduced  (cytosol)
   Genes: GMD3E_RS17285 or GMD3E_RS18625 or GMD3E_RS15705
   MetaNetX MNXR4184

5. L-threonine dehydrogenase, EC 1.1.1.103
   Nicotinamide adenine dinucleotide + L-threonine -> L-2-amino-3-oxobutanoic acid + proton + Nicotinamide adenine dinucleotide - reduced  (cytosol)
   Genes: GMD3E_RS22085
   MetaNetX MNXR69968